iWV1314 (ModelSEED/ModelSEEDDatabase): Reactions with no subsystem (part 4 of 9)
Organism: an organism or community that the file does not name
1868 reactions and 1206 genes.

reaction | equation | compartment | EC | gene rule | PMID
L-serine dehydratase | L-serine_C3H7NO3 => NH3_H3N + pyruvate_C3H4O3 | cytosol | - | AO090009000342 | -
Pyridoxamine phosphate oxidase | H2O_H2O + oxygen + pyridoxamine_C8H12N2O2 <=> hydrogen peroxide_H2O2 + NH3_H3N + pyridoxal_C8H9NO3 | cytosol | - | AO090010000473 | -
Glucose oxidase | oxygen + beta-D-glucose_C6H12O6 <=> D-glucono-1,5-lactone_C6H10O6 + hydrogen peroxide_H2O2 | cytosol | - | AO090005000449 | -
Gluconolactonase | D-glucono-1,5-lactone_C6H10O6 + H2O_H2O => D-gluconate_C6H12O7 | cytosol | - | AO090124000002 | -
Gluconokinase | ATP_C10H16N5O13P3 + D-gluconate_C6H12O7 => ADP_C10H15N5O10P2 + 6-phospho-D-gluconate_C6H13O10P | cytosol | - | AO090003001003 | -
Gluconolactonase | D-glucono-1,5-lactone_C6H10O6 + H2O_H2O => D-gluconate_C6H12O7 | cytosol | - | AO090701000487 | -
Catalase | 2 hydrogen peroxide_H2O2 => 2 H2O_H2O + oxygen | cytosol | - | AO090120000068 | -
Inositol monophosphatase | H2O_H2O + 1D-myo-inositol 3-phosphate_C6H13O9P => myo-inositol_C6H12O6 + phosphate_H3O4P | cytosol | - | AO090038000262 | -
Myo-inositol 2-dehydrogenase | myo-inositol_C6H12O6 + NAD(+)_C21H27N7O14P2 => 2-keto-myo-inositol + NADH_C21H29N7O14P2 | cytosol | - | AO090011000611 | -
D-mannonate oxidoreductase | D-mannitol_C6H14O6 + NAD(+)_C21H27N7O14P2 <=> D-fructose_C6H12O6 + NADH_C21H29N7O14P2 | cytosol | - | AO090011000230 | -
Hexokinase | ATP_C10H16N5O13P3 + D-fructose_C6H12O6 => ADP_C10H15N5O10P2 + beta-D-fructofuranose 6-phosphate_C6H13O9P | cytosol | - | AO090001000710 | -
Hexokinase | ATP_C10H16N5O13P3 + D-fructose_C6H12O6 => ADP_C10H15N5O10P2 + beta-D-fructofuranose 6-phosphate_C6H13O9P | cytosol | - | AO090003001508 | -
Hexokinase | ATP_C10H16N5O13P3 + D-fructose_C6H12O6 => ADP_C10H15N5O10P2 + beta-D-fructofuranose 6-phosphate_C6H13O9P | cytosol | - | AO090005000003 | -
Hexokinase | ATP_C10H16N5O13P3 + D-fructose_C6H12O6 => ADP_C10H15N5O10P2 + beta-D-fructofuranose 6-phosphate_C6H13O9P | cytosol | - | AO090005000083 | -
Hexokinase | ATP_C10H16N5O13P3 + D-fructose_C6H12O6 => ADP_C10H15N5O10P2 + beta-D-fructofuranose 6-phosphate_C6H13O9P | cytosol | - | AO090012000259 | -
Nitrate reductase (NADH) | nitrate_NO3 + NADH_C21H29N7O14P2 => H2O_H2O + nitrite_HNO2 + NAD(+)_C21H27N7O14P2 | cytosol | - | AO090003001472 | -
Inositol monophosphatase | H2O_H2O + 1D-myo-inositol 3-phosphate_C6H13O9P => myo-inositol_C6H12O6 + phosphate_H3O4P | cytosol | - | AO090206000077 | -
Myo-inositol 2-dehydrogenase | myo-inositol_C6H12O6 + NAD(+)_C21H27N7O14P2 => 2-keto-myo-inositol + NADH_C21H29N7O14P2 | cytosol | - | AO090011000612 | -
Nitrate reductase (NADH) | nitrate_NO3 + NADH_C21H29N7O14P2 => H2O_H2O + nitrite_HNO2 + NAD(+)_C21H27N7O14P2 | cytosol | - | AO090003001473 | -
Phosphoinositide phosphatase | 1-phosphatidyl-1D-myo-inositol 4,5-bisphosphates_C11H19O19P3R2 + H2O_H2O => phosphate_H3O4P + 1-phosphatidyl-1D-myo-inositol 4-phosphates_C11H18O16P2R2 | cytosol | - | AO090023000764 | -
Phosphatidylinositol-4-phosphate 5-kinase | ATP_C10H16N5O13P3 + 1-phosphatidyl-1D-myo-inositol 4-phosphates_C11H18O16P2R2 => ADP_C10H15N5O10P2 + 1-phosphatidyl-1D-myo-inositol 4,5-bisphosphates_C11H19O19P3R2 | cytosol | - | AO090020000081 | -
Phosphoinositide phospholipase C | 1-phosphatidyl-1D-myo-inositol 4,5-bisphosphates_C11H19O19P3R2 => diglycerides_C5H6O5R2 + 1D-myo-inositol 1,4,5-trisphosphate_C6H15O15P3 | cytosol | - | AO090012000557 | -
Diacylglycerol - sterol O-acyltransferase | diglycerides_C5H6O5R2 + ergosterol_C28H44O => sterol ester_C18H27O2R + 1-monoglycerides_C4H7O4R | cytosol | - | - | -
Triglyceride lipase-cholesterol esterase | sterol ester_C18H27O2R + H2O_H2O => 0.272 palmitate_C16H32O2 + 0.0051 hexadecenoate_C16H29O2 + 0.0304 stearate_C18H36O2 + 0.1534 oleic acid_C18H34O2 + 0.5573 linoleate_C18H32O2 + 0.0404 octadecatrienoic acid_C18H30O2 + ergosterol_C28H44O | cytosol | - | AO090020000490 | -
Long-chain-fatty-acid-CoA ligase | ATP_C10H16N5O13P3 + palmitate_C16H32O2 + coenzyme A_C21H36N7O16P3S => AMP_C10H14N5O7P + palmitoyl-CoA_C37H66N7O17P3S + H2O_H2O + diphosphate_H4O7P2 | cytosol | - | AO090102000633 | -
Serine palmitoyltransferase | palmitoyl-CoA_C37H66N7O17P3S + L-serine_C3H7NO3 => CO2_CO2 + coenzyme A_C21H36N7O16P3S + 3-dehydrosphinganine_C18H37NO2 | cytosol | - | AO090001000375 | -
2-oxoisovalerate dehydrogenase complex | coenzyme A_C21H36N7O16P3S + NAD(+)_C21H27N7O14P2 + 2-keto-3-methyl-valerate => CO2_CO2 + 2-methylbutanoyl-CoA_C26H44N7O17P3S + NADH_C21H29N7O14P2 | cytosol | - | AO090001000555 | -
Pyrroline-5-carboxylate reductase | NADH_C21H29N7O14P2 + L-1-pyrroline-3-hydroxy-5-carboxylate_C5H7NO3 => trans-4-hydroxy-L-proline_C5H9NO3 + NAD(+)_C21H27N7O14P2 | cytosol | - | AO090012000119 | -
D-Arabinose 1-dehydrogenase (NAD(P)) | D-arabinose_C5H10O5 + NAD(+)_C21H27N7O14P2 => D-arabinono-1,4-lactone_C5H8O5 + NADH_C21H29N7O14P2 | cytosol | - | AO090011000614 | -
Pyrroline-5-carboxylate reductase | NADH_C21H29N7O14P2 + L-1-pyrroline-3-hydroxy-5-carboxylate_C5H7NO3 => trans-4-hydroxy-L-proline_C5H9NO3 + NAD(+)_C21H27N7O14P2 | cytosol | - | AO090120000046 | -
Formaldehyde dehydrogenase | formaldehyde_CH2O + H2O_H2O + NAD(+)_C21H27N7O14P2 => formate_CH2O2 + NADH_C21H29N7O14P2 | cytosol | - | AO090701000508 | -
Pyrroline-5-carboxylate reductase | NADH_C21H29N7O14P2 + L-1-pyrroline-3-hydroxy-5-carboxylate_C5H7NO3 => trans-4-hydroxy-L-proline_C5H9NO3 + NAD(+)_C21H27N7O14P2 | cytosol | - | AO090005000035 | -
Formaldehyde dehydrogenase | formaldehyde_CH2O + H2O_H2O + NAD(+)_C21H27N7O14P2 => formate_CH2O2 + NADH_C21H29N7O14P2 | cytosol | - | AO090308000002 | -
Pyrroline-5-carboxylate reductase | NADH_C21H29N7O14P2 + L-1-pyrroline-3-hydroxy-5-carboxylate_C5H7NO3 => trans-4-hydroxy-L-proline_C5H9NO3 + NAD(+)_C21H27N7O14P2 | cytosol | - | AO090206000124 | -
Galactose 1-dehydrogenase | D-galactose_C6H12O6 + NAD(+)_C21H27N7O14P2 => D-galactono-1,4-lactone_C6H10O6 + NADH_C21H29N7O14P2 | cytosol | - | AO090102000225 | -
1,4-lactonase | D-galactono-1,4-lactone_C6H10O6 + H2O_H2O <=> D-galactonate_C6H12O7 | cytosol | - | - | -
Galatonate dehydratase | D-galactonate_C6H12O7 <=> 2-dehydro-3-deoxy-D-galactonate_C6H10O6 + H2O_H2O | cytosol | - | AO090003000276 | -
Galatonate dehydratase | D-galactonate_C6H12O7 <=> 2-dehydro-3-deoxy-D-galactonate_C6H10O6 + H2O_H2O | cytosol | - | AO090001000258 | -
Inositol polyphosphate phosphatase | H2O_H2O + 1D-myo-inositol 1,4,5-trisphosphate_C6H15O15P3 => 1D-myo-inositol 1,4-bisphosphate_C6H14O12P2 + phosphate_H3O4P | cytosol | - | AO090102000272 | -
Inositol-1,4-bisphosphate 1-phosphatase | H2O_H2O + 1D-myo-inositol 1,4-bisphosphate_C6H14O12P2 => myo-inositol_C6H12O6 + phosphate_H3O4P | cytosol | - | - | -
Phosphatidylinositol synthase | CDP-diacylglycerols_C14H19N3O15P2R2 + myo-inositol_C6H12O6 => CMP_C9H14N3O8P + 1-phosphatidyl-1D-myo-inositols_C11H17O13PR2 | cytosol | - | AO090003001013 | -
Phosphatidylinositol phospholipase C | 1-phosphatidyl-1D-myo-inositols_C11H17O13PR2 => diglycerides_C5H6O5R2 + 1D-myo-inositol 1,2-cyclic phosphate_C6H11O8P | cytosol | - | AO090003001009 | -
Diacylglycerol cholinephosphotransferase | CDP-choline_C14H26N4O11P2 + diglycerides_C5H6O5R2 => CMP_C9H14N3O8P + phosphatidylcholines_C10H19NO8PR2 | cytosol | - | AO090005000648 | -
Phospholipase A | acyl-carrier protein_HSR + phosphatidylcholines_C10H19NO8PR2 => acyl-[acp] (for phospholipids) + lysophosphatidylcholine_C10H22NO7P | cytosol | - | AO090012000277 | -
Glycerol-3-phosphate acyltransferase | acyl-[acp] (for phospholipids) + sn-glycerol 3-phosphate_C3H9O6P => acyl-carrier protein_HSR + 1-acyl-sn-glycerol 3-phosphate_C4H8O7PR | cytosol | - | AO090701000835 | -
Acetyl coenzyme A-acyl-carrier-protein transacylase | acyl-carrier protein_HSR + malonyl-CoA_C24H38N7O19P3S <=> coenzyme A_C21H36N7O16P3S + malonyl-[acp]_C3H3O3SR | cytosol | - | AO090011000040 | -
2-oxoisovalerate dehydrogenase complex | coenzyme A_C21H36N7O16P3S + NAD(+)_C21H27N7O14P2 + (2S)-2-isopropyl-3-oxosuccinate_C7H10O5 => CO2_CO2 + 3-isovaleryl-CoA_C26H44N7O17P3S + NADH_C21H29N7O14P2 | cytosol | - | AO090001000555 | -
Homoserine dehydrogenase | L-aspartate 4-semialdehyde_C4H7NO3 + NADH_C21H29N7O14P2 => L-homoserine_C4H9NO3 + NAD(+)_C21H27N7O14P2 | cytosol | - | AO090003000721 | -
Homoserine kinase | ATP_C10H16N5O13P3 + L-homoserine_C4H9NO3 => ADP_C10H15N5O10P2 + O-phospho-L-homoserine_C4H10NO6P | cytosol | - | AO090009000682 | -
Threonine synthase | H2O_H2O + O-phospho-L-homoserine_C4H10NO6P => phosphate_H3O4P + L-threonine_C4H9NO3 | cytosol | - | AO090038000224 | -
Threonine aldolase | L-threonine_C4H9NO3 => acetaldehyde_C2H4O + glycine_C2H5NO2 | cytosol | - | AO090005000497 | -
Alanine-glyoxylate aminotransferase | L-alanine_C3H7NO2 + glyoxylate_C2H2O3 <=> glycine_C2H5NO2 + pyruvate_C3H4O3 | cytosol | - | AO090308000018 | -
Alanine-glyoxylate aminotransferase | L-alanine_C3H7NO2 + glyoxylate_C2H2O3 <=> glycine_C2H5NO2 + pyruvate_C3H4O3 | cytosol | - | AO090020000641 | -
Aminomethyltransferase | glycine_C2H5NO2 + NAD(+)_C21H27N7O14P2 + tetrahydrofolate_C19H23N7O6 => CO2_CO2 + 5,10-methylenetetrahydrofolate_C20H23N7O6 + NADH_C21H29N7O14P2 + NH3_H3N | cytosol | - | AO090038000338 | -
Thymidylate synthase | dUMP_C9H13N2O8P + 5,10-methylenetetrahydrofolate_C20H23N7O6 => dihydrofolate_C19H21N7O6 + dTMP_C10H15N2O8P | cytosol | - | AO090206000066 | -
Dihydrofolate reductase | dihydrofolate_C19H21N7O6 + NADPH_C21H30N7O17P3 => NADP(+)_C21H28N7O17P3 + tetrahydrofolate_C19H23N7O6 | cytosol | - | AO090020000337 | -
Succinate-semialdehyde dehydrogenase | NADP(+)_C21H28N7O17P3 + succinate semialdehyde_C4H6O3 => NADPH_C21H30N7O17P3 + succinate_C4H6O4 | cytosol | - | AO090009000135 | -
Xylose reductase | D-arabinose_C5H10O5 + NADPH_C21H30N7O17P3 => D-arabinitol_C5H12O5 + NADP(+)_C21H28N7O17P3 | cytosol | - | AO090023000264 | -
Succinate-semialdehyde dehydrogenase | NADP(+)_C21H28N7O17P3 + succinate semialdehyde_C4H6O3 => NADPH_C21H30N7O17P3 + succinate_C4H6O4 | cytosol | - | AO090023000754 | -
Aldehyde reductase | D-arabinose_C5H10O5 + NADPH_C21H30N7O17P3 => D-arabinitol_C5H12O5 + NADP(+)_C21H28N7O17P3 | cytosol | - | AO090023000394 | -
Succinate-semialdehyde dehydrogenase | NADP(+)_C21H28N7O17P3 + succinate semialdehyde_C4H6O3 => NADPH_C21H30N7O17P3 + succinate_C4H6O4 | cytosol | - | AO090005001383 | -
Aldehyde reductase | D-arabinose_C5H10O5 + NADPH_C21H30N7O17P3 => D-arabinitol_C5H12O5 + NADP(+)_C21H28N7O17P3 | cytosol | - | AO090020000624 | -
Succinate-semialdehyde dehydrogenase | NADP(+)_C21H28N7O17P3 + succinate semialdehyde_C4H6O3 => NADPH_C21H30N7O17P3 + succinate_C4H6O4 | cytosol | - | AO090020000216 | -
Aldehyde reductase | L-arabinose_C5H10O5 + NADPH_C21H30N7O17P3 => L-arabinitol_C5H12O5 + NADP(+)_C21H28N7O17P3 | cytosol | - | AO090012000869 | -
Prephenate dehydrogenase | NADP(+)_C21H28N7O17P3 + prephenate_C10H10O6 => 3-(4-hydroxyphenyl)pyruvate_C9H8O4 + CO2_CO2 + NADPH_C21H30N7O17P3 | cytosol | - | AO090011000595 | -
Aspartate transaminase | 3-(4-hydroxyphenyl)pyruvate_C9H8O4 + L-glutamate_C5H9NO4 <=> 2-oxoglutarate_C5H6O5 + L-tyrosine_C9H11NO3 | cytosol | - | AO090120000135 | -
Homocitrate synthase | acetyl-CoA_C23H38N7O17P3S + 2-oxoglutarate_C5H6O5 + H2O_H2O => coenzyme A_C21H36N7O16P3S + homocitrate_C7H10O7 | cytosol | - | AO090124000027 | -
3-ketoacyl-CoA thiolase | coenzyme A_C21H36N7O16P3S + 2-methylacetoacetyl-CoA_C26H42N7O18P3S => acetyl-CoA_C23H38N7O17P3S + propionyl-CoA_C24H40N7O17P3S | cytosol | - | AO090005000090 | -
Homoserine O-acetyltransferase | acetyl-CoA_C23H38N7O17P3S + L-homoserine_C4H9NO3 <=> coenzyme A_C21H36N7O16P3S + O-acetyl-L-homoserine_C6H11NO4 | cytosol | - | AO090005001181 | -
3-ketoacyl-CoA thiolase | coenzyme A_C21H36N7O16P3S + 2-methylacetoacetyl-CoA_C26H42N7O18P3S => acetyl-CoA_C23H38N7O17P3S + propionyl-CoA_C24H40N7O17P3S | cytosol | - | AO090003001121 | -
Homoserine O-acetyltransferase | acetyl-CoA_C23H38N7O17P3S + L-homoserine_C4H9NO3 <=> coenzyme A_C21H36N7O16P3S + O-acetyl-L-homoserine_C6H11NO4 | cytosol | - | AO090120000210 | -
3-ketoacyl-CoA thiolase | coenzyme A_C21H36N7O16P3S + 2-methylacetoacetyl-CoA_C26H42N7O18P3S => acetyl-CoA_C23H38N7O17P3S + propionyl-CoA_C24H40N7O17P3S | cytosol | - | AO090026000515 | -
Homoserine O-acetyltransferase | acetyl-CoA_C23H38N7O17P3S + L-homoserine_C4H9NO3 <=> coenzyme A_C21H36N7O16P3S + O-acetyl-L-homoserine_C6H11NO4 | cytosol | - | AO090701000235 | -
3-ketoacyl-CoA thiolase | coenzyme A_C21H36N7O16P3S + 2-methylacetoacetyl-CoA_C26H42N7O18P3S => acetyl-CoA_C23H38N7O17P3S + propionyl-CoA_C24H40N7O17P3S | cytosol | - | AO090012000715 | -
Diamine transaminase | acetyl-CoA_C23H38N7O17P3S + spermidine_C7H19N3 => N1-acetylspermidine_C9H21N3O + coenzyme A_C21H36N7O16P3S | cytosol | - | AO090012000770 | -
Polyamine oxidase | N1-acetylspermidine_C9H21N3O + oxygen => 3-aminopropanal_C3H7NO + N-acetylputrescine_C6H14N2O + hydrogen peroxide_H2O2 | cytosol | - | AO090009000545 | -
Polyamine oxidase | N-acetylputrescine_C6H14N2O + oxygen => 3-aminopropanal_C3H7NO + 4-aminobutanal_C4H9NO + hydrogen peroxide_H2O2 | cytosol | - | AO090009000545 | -
NAD-dependent aldehyde dehydrogenase | 4-aminobutanal_C4H9NO + NAD(+)_C21H27N7O14P2 => gamma-aminobutyrate_C4H9NO2 + NADH_C21H29N7O14P2 | cytosol | - | AO090001000162 | -
Homoserine dehydrogenase | L-aspartate 4-semialdehyde_C4H7NO3 + NADH_C21H29N7O14P2 => L-homoserine_C4H9NO3 + NAD(+)_C21H27N7O14P2 | cytosol | - | AO090009000136 | -
Galactose 1-dehydrogenase | D-galactose_C6H12O6 + NAD(+)_C21H27N7O14P2 => D-galactono-1,4-lactone_C6H10O6 + NADH_C21H29N7O14P2 | cytosol | - | AO090020000363 | -
3-hydroxyacyl-CoA dehydrogenase | 2-methyl-2-hydroxybutyryl-CoA + NAD(+)_C21H27N7O14P2 <=> 2-methylacetoacetyl-CoA_C26H42N7O18P3S + NADH_C21H29N7O14P2 | cytosol | - | AO090001000629 and AO090026000443 and AO090009000113 and AO090026000411 and AO090103000436 | -
Saccharopine dehydrogenase (NAD+, L-lysine forming) | NAD(+)_C21H27N7O14P2 + L-saccharopine_C11H20N2O6 <=> 2-oxoglutarate_C5H6O5 + L-lysine_C6H14N2O2 + NADH_C21H29N7O14P2 | cytosol | - | AO090003000728 | -
2-aminoadipate transaminase | 2-oxoadipate_C6H8O5 + L-glutamate_C5H9NO4 <=> 2-oxoglutarate_C5H6O5 + L-2-aminoadipate_C6H11NO4 | cytosol | - | AO090011000361 | -
Saccharopine dehydrogenase (NAD+, L-lysine forming) | NAD(+)_C21H27N7O14P2 + L-saccharopine_C11H20N2O6 <=> 2-oxoglutarate_C5H6O5 + L-lysine_C6H14N2O2 + NADH_C21H29N7O14P2 | cytosol | - | AO090003000729 | -
Saccharopine dehydrogenase (NAD+, L-lysine forming) | NAD(+)_C21H27N7O14P2 + L-saccharopine_C11H20N2O6 <=> 2-oxoglutarate_C5H6O5 + L-lysine_C6H14N2O2 + NADH_C21H29N7O14P2 | cytosol | - | AO090001000233 | -
Aromatic-amino-acid transaminase | L-glutamate_C5H9NO4 + keto-phenylpyruvate_C9H8O3 <=> 2-oxoglutarate_C5H6O5 + L-phenylalanine_C9H11NO2 | cytosol | - | AO090026000245 | -
Aromatic-amino-acid transaminase | L-glutamate_C5H9NO4 + keto-phenylpyruvate_C9H8O3 <=> 2-oxoglutarate_C5H6O5 + L-phenylalanine_C9H11NO2 | cytosol | - | AO090020000444 | -
Aromatic-amino-acid transaminase | L-glutamate_C5H9NO4 + keto-phenylpyruvate_C9H8O3 <=> 2-oxoglutarate_C5H6O5 + L-phenylalanine_C9H11NO2 | cytosol | - | AO090102000498 | -
Kynurenine aminotransferase | 2-oxoglutarate_C5H6O5 + L-kynurenine_C10H12N2O3 => 4-(2-Aminophenyl)-2,4-dioxobutanoate_C10H9NO4 + L-glutamate_C5H9NO4 | cytosol | - | AO090003001103 | -
Histidinol-phosphate aminotransferase | L-glutamate_C5H9NO4 + 3-(imidazol-4-yl)-2-oxopropyl phosphate_C6H9N2O5P => 2-oxoglutarate_C5H6O5 + L-histidinol phosphate_C6H12N3O4P | cytosol | - | AO090012000450 | -
Alpha-ketoglutarate-dependent taurine dioxygenase | 2-oxoglutarate_C5H6O5 + oxygen + taurine_C2H7NO3S => aminoacetaldehyde_C2H5NO + CO2_CO2 + H2S_H2S + succinate_C4H6O4 | cytosol | - | AO090009000076 | -
O-acetylhomoserine (thiol)-lyase | H2S_H2S + O-acetyl-L-homoserine_C6H11NO4 => acetate_C2H4O2 + L-homocysteine_C4H9NO2S | cytosol | - | AO090102000630 | -
Betaine - homocysteine S-methyltransferase | glycine betaine_C5H11NO2 + L-homocysteine_C4H9NO2S => N,N-dimethylglycine_C4H9NO2 + L-methionine_C5H11NO2S | cytosol | - | - | -
S-adenosylmethionine synthetase | ATP_C10H16N5O13P3 + L-methionine_C5H11NO2S => phosphate_H3O4P + diphosphate_H4O7P2 + S-adenosyl-L-methionine_C15H22N6O5S | cytosol | - | AO090038000357 | -
1-aminocyclopropane-1-carboxylate synthase | S-adenosyl-L-methionine_C15H22N6O5S => 5'-S-methyl-5'-thioadenosine_C11H15N5O3S + 1-aminocyclopropanecarboxylate_C4H7NO2 | cytosol | - | - | -
HNRNP arginine N-methyltransferase | L-histidine_C6H9N3O2 + S-adenosyl-L-methionine_C15H22N6O5S => N(pi)-methyl-L-histidine_C7H11N3O2 + S-adenosyl-L-homocysteine_C14H20N6O5S | cytosol | - | AO090005000719 and AO090120000326 and AO090001000559 and AO090005000352 | -
Adenosylhomocysteinase | S-adenosyl-L-homocysteine_C14H20N6O5S => adenosine_C10H13N5O4 + L-homocysteine_C4H9NO2S | cytosol | - | AO090038000417 | -
Adenosine deaminase | adenosine_C10H13N5O4 => inosine_C10H12N4O5 + NH3_H3N | cytosol | - | AO090012000959 | -
Pyridoxamine phosphate oxidase | H2O_H2O + NH3_H3N + oxygen + pyridoxal_C8H9NO3 <=> hydrogen peroxide_H2O2 + pyridoxamine_C8H12N2O2 | cytosol | - | AO090020000331 | -
Catalase | 2 hydrogen peroxide_H2O2 => 2 H2O_H2O + oxygen | cytosol | - | AO090701000158 | -
Alpha-galactosidase | H2O_H2O + melibiose_C12H22O11 => D-galactose_C6H12O6 + alpha-D-glucose_C6H12O6 | cytosol | - | AO090011000063 | -
Galactokinase | ATP_C10H16N5O13P3 + D-galactose_C6H12O6 => ADP_C10H15N5O10P2 + alpha-D-galactose 1-phosphate_C6H13O9P | cytosol | - | AO090003000570 | -
Galactose oxidase | D-galactose_C6H12O6 + oxygen => D-galactonate_C6H12O7 + hydrogen peroxide_H2O2 | cytosol | - | AO090308000021 | -
Glutathione peroxidase | hydrogen peroxide_H2O2 + 2 glutathione_C10H17N3O6S => 2 H2O_H2O + oxidized glutathione_C20H32N6O12S2 | cytosol | - | AO090005000739 | -
Alpha-galactosidase | H2O_H2O + melibiose_C12H22O11 => D-galactose_C6H12O6 + alpha-D-glucose_C6H12O6 | cytosol | - | AO090010000684 | -
Galactose oxidase | D-galactose_C6H12O6 + oxygen => D-galactonate_C6H12O7 + hydrogen peroxide_H2O2 | cytosol | - | AO090011000020 | -
Pyridoxamine phosphate oxidase | oxygen + pyridoxine_C8H11NO3 <=> hydrogen peroxide_H2O2 + pyridoxal_C8H9NO3 | cytosol | - | AO090010000473 | -
Pyridoxamine phosphate oxidase | H2O_H2O + oxygen + pyridoxal_C8H9NO3 <=> hydrogen peroxide_H2O2 + pyridoxine_C8H11NO3 | cytosol | - | AO090020000331 | -
Pyridoxal kinase | ATP_C10H16N5O13P3 + pyridoxine_C8H11NO3 => ADP_C10H15N5O10P2 + pyridoxine 5'-phosphate_C8H12NO6P | cytosol | - | AO090005000781 | -
Pyridoxamine phosphate oxidase | H2O_H2O + oxygen + pyridoxine 5'-phosphate_C8H12NO6P => hydrogen peroxide_H2O2 + pyridoxal 5'-phosphate_C8H10NO6P | cytosol | - | AO090010000473 | -
Pyridoxamine phosphate oxidase | H2O_H2O + oxygen + pyridoxine 5'-phosphate_C8H12NO6P => hydrogen peroxide_H2O2 + pyridoxal 5'-phosphate_C8H10NO6P | cytosol | - | AO090020000331 | -
Pyridoxal kinase | ATP_C10H16N5O13P3 + pyridoxal_C8H9NO3 => ADP_C10H15N5O10P2 + pyridoxal 5'-phosphate_C8H10NO6P | cytosol | - | AO090005000781 | -
Hexokinase | ATP_C10H16N5O13P3 + alpha-D-glucose_C6H12O6 => ADP_C10H15N5O10P2 + alpha-D-glucose 6-phosphate_C6H13O9P | cytosol | - | AO090003001508 | -
Alpha, alpha -trehalose-phosphate synthase (UDP-forming) | alpha-D-glucose 6-phosphate_C6H13O9P + UDP-glucose_C15H24N2O17P2 => alpha,alpha'-trehalose 6-phosphate_C12H23O14P + UDP_C9H14N2O12P2 | cytosol | - | AO090003000417 and AO090026000820 and AO090020000035 and AO090005001531 and AO090005001530 and AO090102000159 and AO090026000819 | -
Trehalose-phosphatase | H2O_H2O + alpha,alpha'-trehalose 6-phosphate_C12H23O14P => phosphate_H3O4P + alpha,alpha-trehalose_C12H22O11 | cytosol | - | AO090020000035 | -
Trehalase | H2O_H2O + alpha,alpha-trehalose_C12H22O11 => 2 D-glucose_C6H12O6 | cytosol | - | AO090009000215 | -
Trehalose synthase | alpha,alpha-trehalose_C12H22O11 <=> maltose_C12H22O11 | cytosol | - | AO090103000417 | -
Alpha-glucosidase | H2O_H2O + maltose_C12H22O11 => 2 alpha-D-glucose_C6H12O6 | cytosol | - | AO090023000288 | -
Hexokinase | ATP_C10H16N5O13P3 + alpha-D-glucose_C6H12O6 => ADP_C10H15N5O10P2 + alpha-D-glucose 6-phosphate_C6H13O9P | cytosol | - | AO090005000003 | -
Alpha-glucosidase | H2O_H2O + maltose_C12H22O11 => 2 alpha-D-glucose_C6H12O6 | cytosol | - | AO090005001084 | -
Alpha-glucosidase | H2O_H2O + maltose_C12H22O11 => 2 alpha-D-glucose_C6H12O6 | cytosol | - | AO090103000129 | -
Alpha-glucosidase | H2O_H2O + maltose_C12H22O11 => 2 alpha-D-glucose_C6H12O6 | cytosol | - | AO090038000234 | -
Amylo-1,6-glucosidase | maltose_C12H22O11 + maltotriose_C18H32O16 => maltotetraose + beta-D-glucose_C6H12O6 | cytosol | - | AO090005000884 | -
Nucleoside diphosphatase | H2O_H2O + UDP_C9H14N2O12P2 => phosphate_H3O4P + UMP_C9H13N2O9P | cytosol | - | AO090026000750 | -
5-nucleotidase | UMP_C9H13N2O9P => phosphate_H3O4P + uridine_C9H12N2O6 | cytosol | - | AO090103000444 | -
Uridine kinase | ATP_C10H16N5O13P3 + uridine_C9H12N2O6 => ADP_C10H15N5O10P2 + UMP_C9H13N2O9P | cytosol | - | AO090001000654 | -
Uridine nucleosidase | H2O_H2O + uridine_C9H12N2O6 => D-ribose_C5H10O5 + uracil_C4H4N2O2 | cytosol | - | AO090009000391 | -
Ribokinase | ATP_C10H16N5O13P3 + D-ribose_C5H10O5 => ADP_C10H15N5O10P2 + D-ribose 5-phosphate_C5H11O8P | cytosol | - | AO090038000092 | -
Ribose 5-phosphate isomerase | D-ribulose 5-phosphate_C5H11O8P <=> D-ribose 5-phosphate_C5H11O8P | cytosol | - | AO090023000209 | -
Phosphoglucomutase | D-ribose 5-phosphate_C5H11O8P <=> D-ribose 1-phosphate_C5H11O8P | cytosol | - | AO090003000746 | -
Phosphoglucomutase | D-ribose 5-phosphate_C5H11O8P <=> D-ribose 1-phosphate_C5H11O8P | cytosol | - | AO090011000487 | -
Phosphoglucomutase | D-ribose 5-phosphate_C5H11O8P <=> D-ribose 1-phosphate_C5H11O8P | cytosol | - | AO090001000101 | -
Pseudouridylate synthase | D-ribose 5-phosphate_C5H11O8P + uracil_C4H4N2O2 <=> pseudouridine 5'-phosphate_C9H13N2O9P | cytosol | - | AO090009000691 | -
Pseudouridylate synthase | D-ribose 5-phosphate_C5H11O8P + uracil_C4H4N2O2 <=> pseudouridine 5'-phosphate_C9H13N2O9P | cytosol | - | AO090120000348 | -
Pseudouridylate synthase | D-ribose 5-phosphate_C5H11O8P + uracil_C4H4N2O2 <=> pseudouridine 5'-phosphate_C9H13N2O9P | cytosol | - | AO090011000855 | -
Ribokinase | ATP_C10H16N5O13P3 + D-ribose_C5H10O5 => ADP_C10H15N5O10P2 + D-ribose 5-phosphate_C5H11O8P | cytosol | - | AO090102000368 | -
Dihydropyrimidine dehydrogenase (NADP) | NADPH_C21H30N7O17P3 + uracil_C4H4N2O2 => 5,6-dihydrouracil_C4H6N2O2 + NADP(+)_C21H28N7O17P3 | cytosol | - | - | -
Dihydropyrimidinase | 5,6-dihydrouracil_C4H6N2O2 + H2O_H2O => N-carbamoyl-?-alanine | cytosol | - | AO090009000580 | -
Beta-alanine synthase | N-carbamoyl-?-alanine => CO2_CO2 + NH3_H3N + beta-alanine_C3H7NO2 | cytosol | - | AO090003000384 | -
Pantoate--beta-alanine ligase | ATP_C10H16N5O13P3 + (R)-pantoate_C6H12O4 + beta-alanine_C3H7NO2 => AMP_C10H14N5O7P + (R)-pantothenate_C9H17NO5 + diphosphate_H4O7P2 | cytosol | - | AO090026000745 | -
Pantothenate kinase | ATP_C10H16N5O13P3 + (R)-pantothenate_C9H17NO5 => (R)-4'-phosphopantothenate_C9H18NO8P + ADP_C10H15N5O10P2 | cytosol | - | AO090020000205 | -
Phosphopantothenate-cysteine ligase | (R)-4'-phosphopantothenate_C9H18NO8P + CTP_C9H16N3O14P3 + L-cysteine_C3H7NO2S => N-((R)-4'-phosphopantothenoyl)-L-cysteine_C12H23N2O8PS + CMP_C9H14N3O8P + diphosphate_H4O7P2 | cytosol | - | AO090020000202 | -
Phosphopantothenate-cysteine ligase | N-((R)-4'-phosphopantothenoyl)-L-cysteine_C12H23N2O8PS => pantetheine 4'-phosphate_C11H23N2O7PS + CO2_CO2 | cytosol | - | AO090020000202 | -
Pantetheine-phosphate adenylyltransferase | pantetheine 4'-phosphate_C11H23N2O7PS + ATP_C10H16N5O13P3 => dephospho-CoA_C21H35N7O13P2S + diphosphate_H4O7P2 | cytosol | - | - | -
Dephospho-CoA kinase | ATP_C10H16N5O13P3 + dephospho-CoA_C21H35N7O13P2S => ADP_C10H15N5O10P2 + coenzyme A_C21H36N7O16P3S | cytosol | - | AO090003001319 | -
2-oxoglutarate dehydrogenase | 2-oxoadipate_C6H8O5 + coenzyme A_C21H36N7O16P3S => CO2_CO2 + glutaryl-CoA_C26H42N7O19P3S | cytosol | - | AO090003001055 | -
Long-chain-fatty-acid-CoA ligase | ATP_C10H16N5O13P3 + butyrate_C4H8O2 + coenzyme A_C21H36N7O16P3S => AMP_C10H14N5O7P + butyryl-CoA_C25H42N7O17P3S + H2O_H2O + diphosphate_H4O7P2 | cytosol | - | AO090102000633 | -
Mannitol-1-phosphatase | H2O_H2O + D-mannitol 1-phosphate_C6H15O9P => D-mannitol_C6H14O6 + phosphate_H3O4P | cytosol | - | - | -
Beta-galactosidase | H2O_H2O + lactose_C12H22O11 => D-galactose_C6H12O6 + alpha-D-glucose_C6H12O6 | cytosol | - | AO090001000259 | -
Beta-galactosidase | H2O_H2O + lactose_C12H22O11 => D-galactose_C6H12O6 + alpha-D-glucose_C6H12O6 | cytosol | - | AO090012000389 | -
Amylo-1,6-glucosidase | limited dextrin-[glycogen phosphorylase] + H2O_H2O => limited dextrin-[debranched glycogen phosphorylase] + maltotetraose | cytosol | - | AO090005000884 | -
Alpha-glucosidase | H2O_H2O + maltotriose_C18H32O16 => alpha-D-glucose_C6H12O6 + maltose_C12H22O11 | cytosol | - | AO090003001209 | -
Alpha-glucosidase | H2O_H2O + maltotriose_C18H32O16 => alpha-D-glucose_C6H12O6 + maltose_C12H22O11 | cytosol | - | AO090038000471 | -
Alpha-glucosidase | H2O_H2O + maltotriose_C18H32O16 => alpha-D-glucose_C6H12O6 + maltose_C12H22O11 | cytosol | - | AO090005001084 | -
Alpha-glucosidase | H2O_H2O + maltotriose_C18H32O16 => alpha-D-glucose_C6H12O6 + maltose_C12H22O11 | cytosol | - | AO090103000129 | -
Alpha-glucosidase | H2O_H2O + maltotriose_C18H32O16 => alpha-D-glucose_C6H12O6 + maltose_C12H22O11 | cytosol | - | AO090038000234 | -
Beta-N-acetylglucosaminidase | chitobiose_C12H24N2O9 + H2O_H2O => 2 N-acetyl-D-glucosamine_C8H15NO6 | cytosol | - | AO090103000019 | -
N-acetylglucosamine kinase | ATP_C10H16N5O13P3 + N-acetyl-D-glucosamine_C8H15NO6 => ADP_C10H15N5O10P2 + N-acetyl-D-glucosamine 6-phosphate_C8H16NO9P | cytosol | - | AO090102000400 | -
N-acetylglucosamine-6-phosphate deacetylase | H2O_H2O + N-acetyl-D-glucosamine 6-phosphate_C8H16NO9P => acetate_C2H4O2 + D-glucosamine 6-phosphate_C6H14NO8P | cytosol | - | AO090103000023 | -
N-acetylglucosamine-phosphate mutase | N-acetyl-D-glucosamine 6-phosphate_C8H16NO9P <=> N-acetyl-D-glucosamine 1-phosphate_C8H16NO9P | cytosol | - | AO090001000429 | -
Chitinase | 2 chitin + H2O_H2O => chitobiose_C12H24N2O9 | cytosol | - | AO090023000367 | -
Chitinase | 2 chitin + H2O_H2O => chitobiose_C12H24N2O9 | cytosol | - | AO090020000207 | -
Chitinase | 2 chitin + H2O_H2O => chitobiose_C12H24N2O9 | cytosol | - | AO090102000586 | -
Chitinase | 2 chitin + H2O_H2O => chitobiose_C12H24N2O9 | cytosol | - | AO090020000231 | -
Chitinase | 2 chitin + H2O_H2O => chitobiose_C12H24N2O9 | cytosol | - | AO090102000563 | -
Chitinase | 2 chitin + H2O_H2O => chitobiose_C12H24N2O9 | cytosol | - | AO090102000591 | -
Chitinase | 2 chitin + H2O_H2O => chitobiose_C12H24N2O9 | cytosol | - | AO090003000464 | -
Chitinase | 2 chitin + H2O_H2O => chitobiose_C12H24N2O9 | cytosol | - | AO090005000815 | -
Chitinase | 2 chitin + H2O_H2O => chitobiose_C12H24N2O9 | cytosol | - | AO090103000218 | -
Chitinase | chitin + H2O_H2O => N-acetyl-D-glucosamine_C8H15NO6 | cytosol | - | AO090023000367 | -
Chitinase | chitin + H2O_H2O => N-acetyl-D-glucosamine_C8H15NO6 | cytosol | - | AO090020000207 | -
Chitinase | chitin + H2O_H2O => N-acetyl-D-glucosamine_C8H15NO6 | cytosol | - | AO090102000586 | -
Chitinase | chitin + H2O_H2O => N-acetyl-D-glucosamine_C8H15NO6 | cytosol | - | AO090020000231 | -
Chitinase | chitin + H2O_H2O => N-acetyl-D-glucosamine_C8H15NO6 | cytosol | - | AO090102000563 | -
Chitinase | chitin + H2O_H2O => N-acetyl-D-glucosamine_C8H15NO6 | cytosol | - | AO090102000591 | -
Chitinase | chitin + H2O_H2O => N-acetyl-D-glucosamine_C8H15NO6 | cytosol | - | AO090003000464 | -
Chitinase | chitin + H2O_H2O => N-acetyl-D-glucosamine_C8H15NO6 | cytosol | - | AO090005000815 | -
Chitinase | chitin + H2O_H2O => N-acetyl-D-glucosamine_C8H15NO6 | cytosol | - | AO090103000218 | -
Chitin deacetylase | chitin + H2O_H2O => acetate_C2H4O2 + chitosan | cytosol | - | AO090023000238 | -
Chitosanase | chitosan => D-glucosamine_C6H13NO5 | cytosol | - | AO090011000027 | -
Hexokinase | ATP_C10H16N5O13P3 + D-glucosamine_C6H13NO5 => ADP_C10H15N5O10P2 + D-glucosamine 6-phosphate_C6H14NO8P | cytosol | - | AO090001000710 | -
Hexokinase | ATP_C10H16N5O13P3 + D-glucosamine_C6H13NO5 => ADP_C10H15N5O10P2 + D-glucosamine 6-phosphate_C6H14NO8P | cytosol | - | AO090003001508 | -
Hexokinase | ATP_C10H16N5O13P3 + D-glucosamine_C6H13NO5 => ADP_C10H15N5O10P2 + D-glucosamine 6-phosphate_C6H14NO8P | cytosol | - | AO090005000003 | -
Hexokinase | ATP_C10H16N5O13P3 + D-glucosamine_C6H13NO5 => ADP_C10H15N5O10P2 + D-glucosamine 6-phosphate_C6H14NO8P | cytosol | - | AO090005000083 | -
Hexokinase | ATP_C10H16N5O13P3 + D-glucosamine_C6H13NO5 => ADP_C10H15N5O10P2 + D-glucosamine 6-phosphate_C6H14NO8P | cytosol | - | AO090012000259 | -
Chitosanase | chitosan => D-glucosamine_C6H13NO5 | cytosol | - | AO090020000697 | -
Chitin deacetylase | chitin + H2O_H2O => acetate_C2H4O2 + chitosan | cytosol | - | AO090003001241 | -
Sulfite oxidase | H2O_H2O + sulfite_H2O3S + oxygen => hydrogen peroxide_H2O2 + sulfate_H2O4S | cytosol | - | AO090102000277 | -
ATP sulphurylase | ATP_C10H16N5O13P3 + sulfate_H2O4S => 5'-adenylyl sulfate_C10H14N5O10PS + diphosphate_H4O7P2 | cytosol | - | AO090020000349 | -
Sulfite oxidase | H2O_H2O + sulfite_H2O3S + oxygen => hydrogen peroxide_H2O2 + sulfate_H2O4S | cytosol | - | AO090020000232 | -
Urease | H2O_H2O + urea_CH4N2O => CO2_CO2 + 2 NH3_H3N | cytosol | - | AO090003000879 | -
Cyanate lyase | cyanate_CHNO + H2O_H2O => carbamate_CH3NO2 | cytosol | - | AO090102000190 | -
Spontaneous conversion | carbamate_CH3NO2 => CO2_CO2 + NH3_H3N | cytosol | - | - | -
D-aspartate oxidase | D-aspartate_C4H7NO4 + H2O_H2O + oxygen => hydrogen peroxide_H2O2 + NH3_H3N + oxaloacetate_C4H4O5 | cytosol | - | AO090026000714 | -
Phosphoenolpyruvate carboxykinase (ATP) | ATP_C10H16N5O13P3 + oxaloacetate_C4H4O5 => ADP_C10H15N5O10P2 + CO2_CO2 + phosphoenolpyruvate_C3H5O6P | cytosol | - | AO090003000174 | -
Phospho-2-dehydro-3-deoxyheptonate aldolase | D-erythrose 4-phosphate_C4H9O7P + phosphoenolpyruvate_C3H5O6P => 2-dehydro-3-deoxy-D-arabino-heptonate 7-phosphate_C7H13O10P + phosphate_H3O4P | cytosol | - | AO090001000214 | -
Phospho-2-dehydro-3-deoxyheptonate aldolase | D-erythrose 4-phosphate_C4H9O7P + phosphoenolpyruvate_C3H5O6P => 2-dehydro-3-deoxy-D-arabino-heptonate 7-phosphate_C7H13O10P + phosphate_H3O4P | cytosol | - | AO090023000682 | -
3-dehydroquinate synthase | phosphoenolpyruvate_C3H5O6P + shikimate 3-phosphate_C7H11O8P => 5-O-(1-carboxyvinyl)-3-phosphoshikimate_C10H13O10P + phosphate_H3O4P | cytosol | - | AO090012000502 | -
Chorismate synthase | 5-O-(1-carboxyvinyl)-3-phosphoshikimate_C10H13O10P => chorismate_C10H10O6 + phosphate_H3O4P | cytosol | - | AO090003000081 | -
Anthranilate synthase | chorismate_C10H10O6 + L-glutamine_C5H10N2O3 => anthranilate_C7H7NO2 + L-glutamate_C5H9NO4 + pyruvate_C3H4O3 | cytosol | - | AO090003000371 and AO090012000581 and AO090026000117 | -
Anthranilate phosphoribosyltransferase | anthranilate_C7H7NO2 + 5-phospho-alpha-D-ribose 1-diphosphate_C5H13O14P3 => N-(5-phospho-D-ribosyl)anthranilate_C12H16NO9P + diphosphate_H4O7P2 | cytosol | - | AO090003001011 | -
Phosphoribosylanthranilate isomerase | N-(5-phospho-D-ribosyl)anthranilate_C12H16NO9P => 1-(2-carboxyphenylamino)-1-deoxy-D-ribulose 5-phosphate_C12H16NO9P | cytosol | - | AO090012000581 | -
Phosphoribosylanthranilate isomerase | 1-(2-carboxyphenylamino)-1-deoxy-D-ribulose 5-phosphate_C12H16NO9P => CO2_CO2 + 1-(indol-3-yl)glycerol 3-phosphate_C11H14NO6P | cytosol | - | AO090012000581 | -
Tryptophan synthetase | 1-(indol-3-yl)glycerol 3-phosphate_C11H14NO6P + L-serine_C3H7NO3 => D-glyceraldehyde 3-phosphate_C3H7O6P + L-tryptophan_C11H12N2O2 | cytosol | - | AO090005001315 and AO090023000874 and AO090026000284 | -
Tryptophan 2,3-dioxygenase | oxygen + L-tryptophan_C11H12N2O2 => L-formylkynurenine_C11H12N2O4 | cytosol | - | AO090020000618 | -
Formamidase | L-formylkynurenine_C11H12N2O4 => formate_CH2O2 + L-kynurenine_C10H12N2O3 | cytosol | - | AO090011000472 | -
Kynureninase | L-kynurenine_C10H12N2O3 => L-alanine_C3H7NO2 + anthranilate_C7H7NO2 | cytosol | - | AO090011000602 | -
Alanyl-tRNA synthetase | L-alanine_C3H7NO2 + ATP_C10H16N5O13P3 + transfer RNA => AMP_C10H14N5O7P + L-alanyl-tRNA(Ala) + diphosphate_H4O7P2 | cytosol | - | AO090103000001 | -
Alanine racemase | D-alanine_C3H7NO2 <=> L-alanine_C3H7NO2 | cytosol | - | ZY110993 | -
Gamma-glutamyltranspeptidase | L-alanine_C3H7NO2 + glutathione_C10H17N3O6S => L-gamma-glutamyl-L-alanine_C8H14N2O5 + L-cysteinylglycine_C5H10N2O3S | cytosol | - | AO090009000211 | -
Cysteinylglycinase aminopeptidase | L-cysteinylglycine_C5H10N2O3S + H2O_H2O => L-cysteine_C3H7NO2S + glycine_C2H5NO2 | cytosol | - | - | -
Cysteinyl-tRNA synthetase | ATP_C10H16N5O13P3 + L-cysteine_C3H7NO2S + transfer RNA => AMP_C10H14N5O7P + L-cysteinyl-tRNA(Cys) + diphosphate_H4O7P2 | cytosol | - | AO090023000163 | -
Cystathionine gamma-synthase | L-cysteine_C3H7NO2S + O-phospho-L-homoserine_C4H10NO6P => L-cystathionine_C7H14N2O4S + succinate_C4H6O4 | cytosol | - | AO090020000019 | -
cystathionine beta-lyase | H2O_H2O + L-cystathionine_C7H14N2O4S => L-homocysteine_C4H9NO2S + NH3_H3N + pyruvate_C3H4O3 | cytosol | - | AO090038000528 | -
Cystathionine beta-synthase | L-homocysteine_C4H9NO2S + L-serine_C3H7NO3 => L-cystathionine_C7H14N2O4S | cytosol | - | AO090011000931 | -
cystathionine beta-lyase | H2O_H2O + L-cystathionine_C7H14N2O4S => L-homocysteine_C4H9NO2S + NH3_H3N + pyruvate_C3H4O3 | cytosol | - | AO090012000886 | -
5-methyltetrahydropteroyltriglutamate - homocysteine S-methyltransferase | L-homocysteine_C4H9NO2S + 5-methyltetrahydropteroyltri-L-glutamate_C30H39N9O12 => L-methionine_C5H11NO2S + tetrahydropteroyltri-L-glutamate_C29H37N9O12 | cytosol | - | AO090023000837 | -
S-adenosylmethionine synthetase | ATP_C10H16N5O13P3 + L-methionine_C5H11NO2S => phosphate_H3O4P + diphosphate_H4O7P2 + S-adenosyl-L-methionine_C15H22N6O5S | cytosol | - | AO090701000299 | -
Diphthine synthase | 2-(3-amino-3-carboxypropyl)-L-histidine_C10H16N4O4 + S-adenosyl-L-methionine_C15H22N6O5S => 2-[3-carboxy-3-(methylammonio)propyl]-L-histidine_C11H18N4O4 + S-adenosyl-L-homocysteine_C14H20N6O5S | cytosol | - | AO090012000475 | -
Homocysteine S-methyltransferase | L-homocysteine_C4H9NO2S + S-adenosyl-L-methionine_C15H22N6O5S => L-methionine_C5H11NO2S + S-adenosyl-L-homocysteine_C14H20N6O5S | cytosol | - | AO090010000103 | -
Methionyl-tRNA synthetase | ATP_C10H16N5O13P3 + L-methionine_C5H11NO2S + transfer RNA => AMP_C10H14N5O7P + L-methionyl-tRNA(Met) + diphosphate_H4O7P2 | cytosol | - | AO090023000789 | -
Sterol 24-c-methyltransferase | S-adenosyl-L-methionine_C15H22N6O5S + zymosterol_C27H44O => fecosterol_C28H46O + S-adenosyl-L-homocysteine_C14H20N6O5S | cytosol | - | AO090011000289 | -